Path2Models BMID000000142153: Vitamin B6 metabolism
Organism: Felis catus
13 reactions and 6 genes.
The model assigns no subsystems; reactions are grouped by the KEGG pathway of their KEGG reaction, so a group may be only a fragment of its pathway. Arrows are two-way because the pipeline did not curate directions.

1. Pyridoxamine-5'-phosphate:oxygen oxidoreductase (deaminating) (MNXR4532_i), EC 1.4.3.5
   H2O + pyridoxamine 5'-phosphate(1-) + dioxygen <-> NH4(+) + pyridoxal 5'-phosphate + hydrogen peroxide  (intracellular)
   Genes: PNPO
   KEGG R00277

2. Pyridoxamine:oxygen oxidoreductase (deaminating) (MNXR14875_i), EC 1.4.3.5
   H2O + dioxygen + pyridoxaminium(1+) <-> NH4(+) + hydrogen peroxide + pyridoxal  (intracellular)
   Genes: PNPO
   KEGG R01710

3. pyridoxal:oxygen 4-oxidoreductase (MNXR4537_i), EC 1.2.3.1, 1.2.3.8
   H2O + pyridoxal + dioxygen <-> H(+) + 4-pyridoxate + hydrogen peroxide  (intracellular)
   Genes: AOX2
   KEGG R01709

4. pyridoxal-5'-phosphate phosphohydrolase (MNXR4543_i), EC 3.1.3.74
   pyridoxal + phosphate <-> pyridoxal 5'-phosphate + H2O  (intracellular)
   Genes: PHOSPHO2 or PDXP or LOC101093877
   KEGG R00173

5. Pyridoxine 5-phosphate:oxygen oxidoreductase (MNXR4138_i), EC 1.4.3.5
   dioxygen + pyridoxine 5'-phosphate(2-) <-> pyridoxal 5'-phosphate + hydrogen peroxide  (intracellular)
   Genes: PNPO
   KEGG R00278

6. ATP:pyridoxal 5'-phosphotransferase (MNXR4538_i), EC 2.7.1.35
   H(+) + pyridoxal 5'-phosphate + ADP <-> ATP + pyridoxal  (intracellular)
   Genes: PHOSPHO2 or PDXP or LOC101093877
   KEGG R00174

7. Pyridoxine:oxygen oxidoreductase (deaminating) (MNXR4540_i), EC 1.1.3.12, 1.4.3.5
   dioxygen + pyridoxine <-> hydrogen peroxide + pyridoxal  (intracellular)
   Genes: PNPO
   KEGG R01711

8. Pyridoxine:NADP+ 4-oxidoreductase (MNXR6914_i), EC 1.1.1.65
   H(+) + pyridoxal + NADPH <-> pyridoxine + NADP(+)  (intracellular)
   Genes: PNPO
   KEGG R01708

9. pyridoxine-5'-phosphate phosphohydrolase (MNXR4141_i), EC 3.1.3.74
   H2O + pyridoxine 5'-phosphate(2-) <-> pyridoxine + phosphate  (intracellular)
   Genes: PHOSPHO2 or PDXP or LOC101093877
   KEGG R01911

10. ATP:pyridoxine 5'-phosphotransferase (MNXR4539_i), EC 2.7.1.-, 2.7.1.35
   H(+) + pyridoxine 5'-phosphate(2-) + ADP <-> ATP + pyridoxine  (intracellular)
   Genes: PHOSPHO2 or PDXP or LOC101093877
   KEGG R01909

11. pyridoxamine-5'-phosphate phosphohydrolase (MNXR3064_i), EC 3.1.3.74
   H2O + pyridoxamine 5'-phosphate(1-) <-> pyridoxaminium(1+) + phosphate  (intracellular)
   Genes: PHOSPHO2 or PDXP or LOC101093877
   KEGG R02494

12. ATP:pyridoxal 5'-phosphotransferase (MNXR4534_i), EC 2.7.1.35
   H(+) + pyridoxamine 5'-phosphate(1-) + ADP <-> ATP + pyridoxaminium(1+)  (intracellular)
   Genes: PHOSPHO2 or PDXP or LOC101093877
   KEGG R02493

13. O-Phospho-4-hydroxy-L-threonine:2-oxoglutarate aminotransferase (MNXR32039_i), EC 2.6.1.52
   2-oxoglutarate + 4-(phosphonooxy)-L-threonine <-> (R)-3-hydroxy-2-oxo-4-(phosphonatoooxy)butanoate + L-glutamate  (intracellular)
   Genes: PSAT1
   KEGG R05085